# Degradation of aromatic compounds - Hyphomicrobium sp. 1Nfss2.1
KEGG pathway hyph01220
Organism: Hyphomicrobium sp. 1Nfss2.1 (Prokaryotes > Bacteria > Alphaproteobacteria > Hyphomicrobium)
Projected from a reference pathway through KEGG orthologs, so not all of it need apply to this organism.
Only part of this genome's gene assignments is listed here.
Class: Pathway map

[Reactions]
Catechol => 2-Hydroxymuconate semialdehyde. Catechol + Oxygen <=> 2-Hydroxymuconate semialdehyde (R00816, EC 1.13.11.2). Catalysed by catechol 2,3-dioxygenase: HNF_2707.
4-Methylcatechol => 2-Hydroxy-5-methyl-cis,cis-muconic semialdehyde. 4-Methylcatechol + Oxygen <=> 2-Hydroxy-5-methyl-cis,cis-muconic semialdehyde (R05295, EC 1.13.11.2). Catalysed by catechol 2,3-dioxygenase: HNF_2707.
p-Xylene => 4-Methylbenzyl alcohol. p-Xylene + Oxygen + 2 Reduced ferredoxin + 2 H+ <=> 4-Methylbenzyl alcohol + 2 Oxidized ferredoxin + H2O (R05288, EC 1.14.15.26). Catalysed by toluene methyl-monooxygenase: HNF_2938.
o-Xylene => 2-Methylbenzyl alcohol. o-Xylene + Oxygen + 2 Reduced ferredoxin + 2 H+ <=> 2-Methylbenzyl alcohol + 2 Oxidized ferredoxin + H2O (R05442, EC 1.14.15.26). Catalysed by toluene methyl-monooxygenase: HNF_2938.
m-Xylene => 3-Methylbenzyl alcohol. m-Xylene + Oxygen + 2 Reduced ferredoxin + 2 H+ <=> 3-Methylbenzyl alcohol + 2 Oxidized ferredoxin + H2O (R05443, EC 1.14.15.26). Catalysed by toluene methyl-monooxygenase: HNF_2938.
Toluene => Benzyl alcohol. Benzyl alcohol + 2 Oxidized ferredoxin + H2O <=> Toluene + Oxygen + 2 Reduced ferredoxin + 2 H+ (R02550, EC 1.14.15.26). Catalysed by toluene methyl-monooxygenase: HNF_2938.
2,3-Dihydroxytoluene => 2-Hydroxy-6-keto-2,4-heptadienoate. 2,3-Dihydroxytoluene + Oxygen <=> 2-Hydroxy-6-keto-2,4-heptadienoate (R04089, EC 1.13.11.2). Catalysed by catechol 2,3-dioxygenase: HNF_2707.
Phenol => 4-Hydroxybenzoate. 4-Hydroxybenzoate <=> Phenol + CO2 (R01238, EC 4.1.1.61). Catalysed by flavin prenyltransferase: ubiX (HNF_3857).
3-Vinylcatechol => 2-Hydroxy-6-oxoocta-2,4,7-trienoate. 3-Vinylcatechol + Oxygen <=> 2-Hydroxy-6-oxoocta-2,4,7-trienoate (R05404, EC 1.13.11.2). Catalysed by catechol 2,3-dioxygenase: HNF_2707.
